A KEGG organism pathway
Organism: Gordonia sp. YC-JH1 (Prokaryotes > Bacteria > Actinomycetota > Gordonia)
The steps and any description are KEGG's general ones. This genome's genes are matched to them by orthology.

Reaction sequence 1
Step 1: D-Fructose 6-phosphate + D-Glyceraldehyde 3-phosphate <=> D-Erythrose 4-phosphate + D-Xylulose 5-phosphate (R01067, EC 2.2.1.1). Catalysed by transketolase: CXX93_12890.
Step 2: D-Erythrose 4-phosphate + D-Fructose 6-phosphate <=> Sedoheptulose 7-phosphate + D-Glyceraldehyde 3-phosphate. Sedoheptulose 7-phosphate + D-Glyceraldehyde 3-phosphate <=> D-Erythrose 4-phosphate + D-Fructose 6-phosphate (R08575, EC 2.2.1.2). Catalysed by transaldolase: tal (CXX93_12895).
Step 3: Sedoheptulose 7-phosphate + D-Glyceraldehyde 3-phosphate <=> D-Ribose 5-phosphate + D-Xylulose 5-phosphate (R01641, EC 2.2.1.1). Catalysed by transketolase: CXX93_12890.
Step 4: D-Xylulose 5-phosphate <=> D-Ribulose 5-phosphate. D-Ribulose 5-phosphate <=> D-Xylulose 5-phosphate (R01529, EC 5.1.3.1). Catalysed by ribulose-phosphate 3-epimerase: rpe (CXX93_13010).
Step 5: D-Ribulose 5-phosphate <=> D-Ribose 5-phosphate. D-Ribose 5-phosphate <=> D-Ribulose 5-phosphate (R01056, EC 5.3.1.6). Catalysed by ribose 5-phosphate isomerase B: CXX93_14660.

Reaction sequence 2 (genes listed for only part of it)
Step 1: beta-D-Glucose 6-phosphate => D-Glucono-1,5-lactone 6-phosphate. Reaction R02736 or R10907. No gene is listed for this step.
Step 2: D-Glucono-1,5-lactone 6-phosphate => 6-Phospho-D-gluconate. D-Glucono-1,5-lactone 6-phosphate + H2O <=> 6-Phospho-D-gluconate (R02035, EC 3.1.1.31). Catalysed by 6-phosphogluconolactonase: pgl (CXX93_12910).
Step 3: 6-Phospho-D-gluconate => D-Ribulose 5-phosphate. 6-Phospho-D-gluconate + NADP+ <=> D-Ribulose 5-phosphate + CO2 + NADPH + H+ (R01528, EC 1.1.1.44). Catalysed by 6-phosphogluconate dehydrogenase: gnd (CXX93_02980), CXX93_03225. Alternatively: 6-Phospho-D-gluconate + NAD+ <=> D-Ribulose 5-phosphate + CO2 + NADH + H+ (R10221, EC 1.1.1.343). Catalysed by 6-phosphogluconate dehydrogenase: gnd, CXX93_03225.
Step 4: D-Ribulose 5-phosphate <=> D-Xylulose 5-phosphate. Reaction R01529 (rpe), as in step 4 of reaction sequence 1.
Step 5: From the product of step 3: D-Ribulose 5-phosphate <=> D-Ribose 5-phosphate. Reaction R01056 (CXX93_14660), as in step 5 of reaction sequence 1.
Step 6: D-Ribose 5-phosphate + D-Xylulose 5-phosphate <=> Sedoheptulose 7-phosphate + D-Glyceraldehyde 3-phosphate. Reaction R01641 (CXX93_12890), as in step 3 of reaction sequence 1.
Step 7: Sedoheptulose 7-phosphate + D-Glyceraldehyde 3-phosphate <=> D-Erythrose 4-phosphate + D-Fructose 6-phosphate. Reaction R08575 (tal), as in step 2 of reaction sequence 1.
Step 8: D-Erythrose 4-phosphate + D-Xylulose 5-phosphate <=> D-Fructose 6-phosphate + D-Glyceraldehyde 3-phosphate. Reaction R01067 (CXX93_12890), as in step 1 of reaction sequence 1.
Step 9: D-Fructose 6-phosphate <=> alpha-D-Glucose 6-phosphate. alpha-D-Glucose 6-phosphate <=> D-Fructose 6-phosphate (R13199, EC 5.3.1.9). Catalysed by glucose-6-phosphate isomerase: CXX93_18010.
Step 10: alpha-D-Glucose 6-phosphate <=> beta-D-Glucose 6-phosphate (R02739, EC 5.3.1.9). Catalysed by glucose-6-phosphate isomerase: CXX93_18010.

Reaction sequence 3 (genes listed for only part of it)
Step 1: D-Ribulose 5-phosphate + Formaldehyde <=> D-arabino-Hex-3-ulose 6-phosphate. Reaction R05338. No gene is listed for this step.
Step 2: D-arabino-Hex-3-ulose 6-phosphate <=> D-Fructose 6-phosphate. Reaction R05339. No gene is listed for this step.
Step 3: D-Fructose 6-phosphate => D-Fructose 1,6-bisphosphate. ATP + D-Fructose 6-phosphate <=> ADP + D-Fructose 1,6-bisphosphate (R00756, EC 2.7.1.11). Catalysed by ATP-dependent phosphofructokinase / diphosphate-dependent phosphofructokinase: CXX93_08795.
Step 4: D-Fructose 1,6-bisphosphate <=> D-Glyceraldehyde 3-phosphate. D-Fructose 1,6-bisphosphate <=> Glycerone phosphate + D-Glyceraldehyde 3-phosphate (R01068, EC 4.1.2.13). Catalysed by fructose-bisphosphate aldolase, class II: CXX93_05630.

Further reactions
  D-Ribose 5-phosphate <=> 5-Phospho-alpha-D-ribose 1-diphosphate. ATP + D-Ribose 5-phosphate <=> AMP + 5-Phospho-alpha-D-ribose 1-diphosphate (R01049, EC 2.7.6.1). Catalysed by ribose-phosphate pyrophosphokinase: CXX93_17295.
  D-Fructose 6-phosphate <=> D-Fructose 1,6-bisphosphate. Diphosphate + D-Fructose 6-phosphate <=> Orthophosphate + D-Fructose 1,6-bisphosphate (R00764, EC 2.7.1.90). Catalysed by ATP-dependent phosphofructokinase / diphosphate-dependent phosphofructokinase: CXX93_08795.
  D-Fructose 1,6-bisphosphate => D-Fructose 6-phosphate. D-Fructose 1,6-bisphosphate + H2O <=> D-Fructose 6-phosphate + Orthophosphate (R00762, EC 3.1.3.11). Catalysed by fructose-1,6-bisphosphatase II: glpX (CXX93_16570).
  alpha-D-Glucose 6-phosphate <=> beta-D-Fructose 6-phosphate (R02740, EC 5.3.1.9). Catalysed by glucose-6-phosphate isomerase: CXX93_18010.
  alpha-D-Ribose 1-phosphate <=> D-Ribose 5-phosphate (R01057, EC 5.4.2.2). Catalysed by phosphoglucomutase: CXX93_07965.
  2-Deoxy-D-ribose 5-phosphate <=> D-Glyceraldehyde 3-phosphate. 2-Deoxy-D-ribose 5-phosphate <=> D-Glyceraldehyde 3-phosphate + Acetaldehyde (R01066, EC 4.1.2.4). Catalysed by deoxyribose-phosphate aldolase: CXX93_06075.

Compounds on the reference map, across all species
Pyruvate; D-Glucose; D-Fructose 6-phosphate; D-Ribose 5-phosphate; D-Glyceraldehyde 3-phosphate; 5-Phospho-alpha-D-ribose 1-diphosphate; D-Ribose; 3-Phospho-D-glycerate; D-Glucono-1,5-lactone; D-Ribulose 5-phosphate; 2-Dehydro-3-deoxy-D-gluconate; beta-D-Glucose; D-Xylulose 5-phosphate; D-Gluconic acid; D-Glycerate; D-Erythrose 4-phosphate; 6-Phospho-D-gluconate; D-Fructose 1,6-bisphosphate; D-Glyceraldehyde; alpha-D-Ribose 1-phosphate; 2-Phospho-D-glycerate; alpha-D-Glucose 6-phosphate; 2-Deoxy-D-ribose 1-phosphate; 2-Deoxy-D-ribose 5-phosphate; D-Ribose 1,5-bisphosphate; beta-D-Glucose 6-phosphate; D-Ribulose 1,5-bisphosphate; 6-Phospho-2-dehydro-D-gluconate; D-Glucono-1,5-lactone 6-phosphate; Deoxyribose; Sedoheptulose; 2-Amino-2-deoxy-D-gluconate; 2-Dehydro-3-deoxy-6-phospho-D-gluconate; Sedoheptulose 7-phosphate; D-arabino-Hex-3-ulose 6-phosphate; 2-Keto-D-gluconic acid; D-Glucosaminate-6-phosphate

The pathway described above: Pentose phosphate pathway - Gordonia sp. YC-JH1
KEGG pathway goc00030
Class: Metabolism > Carbohydrate metabolism

The pentose phosphate pathway is a process of glucose turnover that produces NADPH as reducing equivalents and pentoses as essential parts of nucleotides. There are two different phases in the pathway. One is irreversible oxidative phase in which glucose-6P is converted to ribulose-5P by oxidative decarboxylation, and NADPH is generated. The other is reversible non-oxidative phase in which phosphorylated sugars are interconverted to generate xylulose-5P, ribulose-5P, and ribose-5P. Phosphoribosyl pyrophosphate (PRPP) formed from ribose-5P is an activated compound used in the biosynthesis of histidine and purine/pyrimidine nucleotides. This pathway map also shows the Entner-Doudoroff pathway where 6-P-gluconate is dehydrated and then cleaved into pyruvate and glyceraldehyde-3P.

Modules complete in this genome
  PRPP biosynthesis, ribose-5P => PRPP (M00005)
  Pentose phosphate pathway, non-oxidative phase, fructose-6P => ribose-5P (M00007)

Related pathways
  Glycolysis / Gluconeogenesis; Pentose and glucuronate interconversions; Galactose metabolism; Purine metabolism; Pyrimidine metabolism; Histidine metabolism; Glyoxylate and dicarboxylate metabolism; Vitamin B6 metabolism
